pyrimidine deoxyribonucleotides dephosphorylation in an organism or community that the file does not name
Subsystem of bin_015 (David-Lee86/min-com-choc), a genome-scale metabolic model of an organism or community that the file does not name. It holds 3 reactions and 3 genes.

- 5-hydroxy-CTP + H2O → 5-hydroxy-CMP + diphosphate + H+ in the cytosol. RXN-14188, no gene assigned.
- dUTP + H2O → H+ + dUMP + diphosphate in the cytosol. dUTP nucleotidohydrolase, encoded by (bin_015_contig15_137620_138099_+) or (bin_015_contig24_21168_21500_-) or (bin_015_contig24_20592_20804_-).
- dCTP + H2O → H+ + dCMP + diphosphate in the cytosol. dCTP nucleotidohydrolase, encoded by (bin_015_contig24_21168_21500_-) or (bin_015_contig24_20592_20804_-).